Purine metabolism in Alistipes shahii (metagenomic species pangenome msp_0196)
Subsystem of Gut microbiome atlas model msp_0196, a genome-scale metabolic model of Alistipes shahii (metagenomic species pangenome msp_0196). It holds 66 reactions.
The model file names no subsystems; reactions are grouped by the subsystem or pathway that their identifiers have in BiGG, VMH, KEGG or MetaCyc, so a group may be only a fragment of its pathway.

1. ATP phosphohydrolase (protein-secreting) (rxn00062), EC 3.6.1.3, 3.6.1.5, 3.6.1.8, 3.6.1.15, 3.6.3.1, 3.6.3.2, 3.6.3.3, 3.6.3.4, 3.6.3.5, 3.6.3.6, 3.6.3.7, 3.6.3.8, 3.6.3.9, 3.6.3.10, 3.6.3.11, 3.6.3.12, 3.6.3.14, 3.6.3.15, 3.6.3.16, 3.6.3.17, 3.6.3.18, 3.6.3.19, 3.6.3.20, 3.6.3.21, 3.6.3.22, 3.6.3.23, 3.6.3.24, 3.6.3.25, 3.6.3.26, 3.6.3.27, 3.6.3.28, 3.6.3.29, 3.6.3.30, 3.6.3.31, 3.6.3.32, 3.6.3.33, 3.6.3.34, 3.6.3.35, 3.6.3.36, 3.6.3.37, 3.6.3.38, 3.6.3.39, 3.6.3.40, 3.6.3.41, 3.6.3.42, 3.6.3.43, 3.6.3.44, 3.6.3.46, 3.6.3.47, 3.6.3.48, 3.6.3.49, 3.6.3.50, 3.6.3.51, 3.6.3.52, 3.6.3.53, 3.6.4.1, 3.6.4.2, 3.6.4.3, 3.6.4.4, 3.6.4.5, 3.6.4.6, 3.6.4.7, 3.6.4.8, 3.6.4.9, 3.6.4.10, 3.6.4.11, 3.6.1.-
   H2O + ATP -> ADP + Phosphate + H+  (cytosol)

2. ATP pyrophosphate-lyase (cyclizing) (rxn00065), EC 4.6.1.1
   ATP -> PPi + cAMP  (cytosol)

3. Adenosine 3',5'-phosphate 5'-nucleotidohydrolase (rxn00140), EC 3.1.4.17
   H2O + cAMP -> AMP  (cytosol)

4. ATP:AMP phosphotransferase (rxn00097), EC 2.7.4.3
   ATP + AMP <-> 2 ADP  (cytosol)

5. AMP phosphoribohydrolase (rxn00131), EC 3.2.2.4
   H2O + AMP <-> ribose-5-phosphate + Adenine  (cytosol)

6. AMP:pyrophosphate phosphoribosyltransferase (rxn00139), EC 2.4.2.7, 2.4.2.8
   PRPP + Adenine -> PPi + AMP  (cytosol)

7. Adenine aminohydrolase (rxn00926), EC 3.5.4.2
   H2O + H+ + Adenine -> NH3 + HYXN  (cytosol)

8. IMP:pyrophosphate phosphoribosyltransferase (rxn00836), EC 2.4.2.8
   PRPP + HYXN -> PPi + IMP  (cytosol)

9. Inosine 5'-monophosphate phosphohydrolase (rxn00831), EC 3.1.3.5, 3.1.3.5
   H2O + IMP -> Phosphate + H+ + Inosine  (cytosol)

10. Inosine ribohydrolase (rxn01299), EC 3.2.2.1, 3.2.2.2, 3.2.2.8
   H2O + Inosine <-> D-Ribose + HYXN  (cytosol)

11. Adenosine ribohydrolase (rxn00927), EC 3.2.2.1, 3.2.2.7, 3.2.2.8
   H2O + Adenosine <-> D-Ribose + Adenine  (cytosol)

12. Guanosine ribohydrolase (rxn01226), EC 3.2.2.1, 3.2.2.8
   H2O + Guanosine <-> D-Ribose + Guanine  (cytosol)

13. Xanthosine ribohydrolase (rxn01545), EC 3.2.2.1, 3.2.2.8
   H2O + Xanthosine <-> D-Ribose + XAN  (cytosol)

14. Xanthine:NAD+ oxidoreductase (rxn01297), EC 1.17.1.4, 1.1.1.204
   H2O + NAD + HYXN <-> NADH + H+ + XAN  (cytosol)

15. xanthine:NAD+ oxidoreductase (rxn01522), EC 1.17.1.4, 1.1.1.204
   H2O + NAD + XAN -> NADH + H+ + Urate  (cytosol)

16. XMP:pyrophosphate phosphoribosyltransferase (rxn01544), EC 2.4.2.22, 2.4.2.8
   PRPP + XAN -> PPi + XMP  (cytosol)

17. IMP:NAD+ oxidoreductase (rxn00834), EC 1.1.1.205
   H2O + NAD + IMP <-> NADH + H+ + XMP  (cytosol)

18. Xanthosine-5'-phosphate:ammonia ligase (AMP-forming) (rxn00916), EC 6.3.4.1, 6.3.5.2
   ATP + NH3 + XMP <-> PPi + AMP + H+ + GMP  (cytosol)

19. ATP:(d)GMP phosphotransferase (rxn00239), EC 2.7.4.8
   ATP + GMP <-> ADP + GDP  (cytosol)

20. Guanosine 5'-monophosphate phosphohydrolase (rxn00913), EC 3.1.3.5, 3.1.3.5
   H2O + GMP -> Phosphate + H+ + Guanosine  (cytosol)

21. guanosine:orthophosphate ribosyltransferase (rxn01548), EC 2.4.2.1, 2.4.2.15
   Phosphate + H+ + Guanosine <-> Guanine + Ribose 1-phosphate  (cytosol)

22. GMP:pyrophosphate phosphoribosyltransferase (rxn00915), EC 2.4.2.7, 2.4.2.8, 2.4.2.22
   PRPP + Guanine -> PPi + GMP  (cytosol)

23. Deoxyguanosine:orthophosphate ribosyltransferase (rxn01446), EC 2.4.2.1, 2.4.2.4
   Phosphate + H+ + Deoxyguanosine <-> Guanine + deoxyribose-1-phosphate  (cytosol)

24. Deoxyadenosine:orthophosphate ribosyltransferase (rxn01859), EC 2.4.2.1, 2.4.2.4
   Phosphate + H+ + Deoxyadenosine <-> Adenine + deoxyribose-1-phosphate  (cytosol)

25. Adenosine:orthophosphate ribosyltransferase (rxn01138), EC 2.4.2.1
   Phosphate + H+ + Adenosine <-> Adenine + Ribose 1-phosphate  (cytosol)

26. inosine:orthophosphate ribosyltransferase (rxn01358), EC 2.4.2.1, 2.4.2.15
   Phosphate + H+ + Inosine <-> HYXN + Ribose 1-phosphate  (cytosol)

27. Deoxyinosine:orthophosphate ribosyltransferase (rxn01985), EC 2.4.2.1, 2.4.2.4
   Phosphate + H+ + Deoxyinosine <-> HYXN + deoxyribose-1-phosphate  (cytosol)

28. Xanthosine:orthophosphate ribosyltransferase (rxn01649), EC 2.4.2.1
   Phosphate + H+ + Xanthosine <-> XAN + Ribose 1-phosphate  (cytosol)

29. Xanthosine-5'-phosphate:L-glutamine amido-ligase (AMP-forming) (rxn00917), EC 6.3.5.2
   H2O + ATP + L-Glutamine + XMP -> PPi + AMP + L-Glutamate + H+ + GMP  (cytosol)

30. Xanthosine 5'-phosphate phosphohydrolase (rxn01961), EC 3.1.3.5, 3.1.3.5
   H2O + XMP -> Phosphate + H+ + Xanthosine  (cytosol)

31. IMP 1,2-hydrolase (decyclizing) (rxn00832), EC 3.5.4.10
   H2O + IMP <-> FAICAR  (cytosol)

32. IMP:L-aspartate ligase (GDP-forming) (rxn00838), EC 6.3.4.4
   GTP + L-Aspartate + IMP <-> Phosphate + GDP + 2 H+ + Adenylosuccinate  (cytosol)

33. N6-(1,2-Dicarboxyethyl)AMP AMP-lyase (rxn00800), EC 4.3.2.2
   Adenylosuccinate <-> AMP + Fumarate  (cytosol)

34. 1-(5'-Phosphoribosyl)-5-amino-4-(N-succinocarboxamide)-imidazole (rxn03136), EC 4.3.2.2
   SAICAR <-> Fumarate + AICAR  (cytosol)

35. 10-Formyltetrahydrofolate:5'-phosphoribosyl-5-amino-4- (rxn03137), EC 2.1.2.3
   10-Formyltetrahydrofolate + AICAR -> Tetrahydrofolate + FAICAR  (cytosol)

36. Adenosine 5'-monophosphate phosphohydrolase (rxn00132), EC 3.1.3.5, 3.1.3.5
   H2O + AMP -> Phosphate + H+ + Adenosine  (cytosol)

37. ATP:adenosine 5'-phosphotransferase (rxn00134), EC 2.7.1.20, 2.7.1.74
   ATP + Adenosine -> ADP + AMP  (cytosol)

38. P1,P4-Bis(5'-adenosyl) tetraphosphate nucleotidohydrolase (rxn00133), EC 3.6.1.17
   H2O + AppppA -> ATP + AMP  (cytosol)

39. Guanosine 5'-triphosphate pyrophosphohydrolase (rxn00301), EC 3.6.1.8, 3.6.1.19
   H2O + GTP -> PPi + GMP  (cytosol)

40. ATP:GTP 3'-pyrophosphotransferase (rxn00303), EC 2.7.6.5
   ATP + GTP -> AMP + Guanosine 5'-triphosphate,3'-diphosphate  (cytosol)

41. GTP:pyruvate O2-phosphotransferase (rxn00304), EC 2.7.1.40
   GDP + Phosphoenolpyruvate -> Pyruvate + GTP  (cytosol)

42. GTP pyrophosphate-lyase (cyclizing) (rxn00307), EC 4.6.1.1, 4.6.1.2
   GTP -> PPi + cGMP  (cytosol)

43. Inosine 5'-triphosphate pyrophosphohydrolase (rxn00514), EC 3.6.1.8, 3.6.1.19
   H2O + ITP -> PPi + IMP  (cytosol)

44. ADPribose ribophosphohydrolase (rxn00775), EC 3.6.1.13
   H2O + ADPribose -> AMP + ribose-5-phosphate  (cytosol)

45. 5-Phosphoribosylamine:pyrophosphate phosphoribosyltransferase (rxn00790), EC 2.4.2.14
   H2O + L-Glutamine + PRPP -> PPi + L-Glutamate + 5-Phosphoribosylamine  (cytosol)

46. 5-Phospho-D-ribosylamine:glycine ligase (ADP-forming) (rxn02895), EC 6.3.4.13
   ATP + Glycine + 5-Phosphoribosylamine -> ADP + Phosphate + H+ + GAR  (cytosol)

47. 10-Formyltetrahydrofolate:5'-phosphoribosylglycinamide (rxn03004), EC 2.1.2.2
   10-Formyltetrahydrofolate + GAR -> H+ + Tetrahydrofolate + N-Formyl-GAR  (cytosol)

48. 5'-Phosphoribosylformylglycinamide:L-glutamine amido-ligase (rxn03084), EC 6.3.5.3
   H2O + ATP + L-Glutamine + N-Formyl-GAR -> ADP + Phosphate + L-Glutamate + H+ + 5'-Phosphoribosylformylglycinamidine  (cytosol)

49. 2-(Formamido)-N1-(5-phosphoribosyl)acetamidine cyclo-ligase (rxn02937), EC 6.3.3.1
   ATP + 5'-Phosphoribosylformylglycinamidine <-> ADP + Phosphate + H+ + AIR  (cytosol)

50. 5-amino-1-(5-phospho-D-ribosyl)imidazole:carbon-dioxide ligase (rxn05114), EC 6.3.4.18
   ATP + H2CO3 + AIR -> ADP + Phosphate + 2 H+ + 5-phosphoribosyl-5-carboxyaminoimidazole  (cytosol)

51. XTP pyrophosphohydrolase (rxn01962), EC 3.6.1.19
   H2O + XTP -> PPi + XMP  (cytosol)

52. 2'-Deoxyinosine-5'-triphosphate pyrophosphohydrolase (rxn02518), EC 3.6.1.19
   H2O + dITP -> PPi + dIMP  (cytosol)

53. 2',3'-Cyclic AMP 3'-nucleotidohydrolase (rxn02521), EC 3.1.4.16
   H2O + 2',3'-Cyclic AMP -> 3'-AMP  (cytosol)

54. 3'-Adenosine monophosphate phosphohydrolase (rxn01139), EC 3.1.3.6
   H2O + 3'-AMP -> Phosphate + H+ + Adenosine  (cytosol)

55. 1-(5'-Phosphoribosyl)-5-amino-4-imidazolecarboxamide:pyrophosphate (rxn03039), EC 2.4.2.7
   PRPP + 5-Amino-4-imidazolecarboxyamide -> PPi + AICAR  (cytosol)

56. 1-(5-Phosphoribosyl)-5-amino-4-carboxyimidazole:L-aspartate ligase (rxn03147), EC 6.3.2.6
   ATP + L-Aspartate + 5'-Phosphoribosyl-4-carboxy-5-aminoimidazole -> ADP + Phosphate + 2 H+ + SAICAR  (cytosol)

57. 2',3'-Cyclic GMP 3'-nucleotidohydrolase (rxn03483), EC 3.1.4.16
   H2O + 2',3'-Cyclic GMP -> Gp  (cytosol)

58. Guanosine 3'-phosphate phosphohydrolase (rxn01549), EC 3.1.3.6
   H2O + Gp -> Phosphate + H+ + Guanosine  (cytosol)

59. 5-carboxyamino-1-(5-phospho-D-ribosyl)imidazole carboxymutase (rxn05115), EC 5.4.99.18
   5'-Phosphoribosyl-4-carboxy-5-aminoimidazole -> H+ + 5-phosphoribosyl-5-carboxyaminoimidazole  (cytosol)

60. Ribonucleotide reductase: GDP (rxn05233), EC 1.17.4.1
   GDP + trdrd -> H2O + dGDP + trdox  (cytosol)

61. dATP:pyruvate O2-phosphotransferase (rxn01354), EC 2.7.1.40
   Phosphoenolpyruvate + dGDP -> Pyruvate + dGTP  (cytosol)

62. 2'-Deoxyguanosine 5'-triphosphate pyrophosphohydrolase (rxn01351), EC 3.6.1.19
   H2O + dGTP -> PPi + dGMP  (cytosol)

63. 2'-Deoxyguanosine 5'-monophosphate phosphohydrolase (rxn01445), EC 3.1.3.5, 3.1.3.5
   H2O + dGMP -> Phosphate + H+ + Deoxyguanosine  (cytosol)

64. dGTP triphosphohydrolase (rxn01352), EC 3.1.5.1
   H+ + Deoxyguanosine + Triphosphate -> H2O + dGTP  (cytosol)

65. ATP:(d)GMP phosphotransferase (rxn01509), EC 2.7.4.12, 2.7.4.8
   ATP + dGMP <-> ADP + dGDP  (cytosol)

66. Ribonucleotide reductase: GTP (rxn05234), EC 1.17.4.2
   GTP + trdrd -> H2O + dGTP + trdox  (cytosol)